Oscillatoria-nigro-viridis (paromita98/RECONSTRUCTION-OF-GENOME-SCALE-METABOLIC-MODEL): thyroid hormone metabolism II (via conjugation and/or degradation)
Organism: an organism or community that the file does not name
21 reactions and 2 genes.

- UDPglucuronate + Estrone <=> UDP + Estrone glucuronide in the cytosol. UDPglucuronate beta-D-glucuronosyltransferase(acceptor-unspecific) (EC 2.4.1.17), encoded by NC_019729_1_7167928_7169202 or NC_019729_1_7169350_7170624. KEGG R02358; MetaNetX MNXR107460.
- 2 H+ + 2 UDPglucuronate + Bilirubin => 2 UDP + Bilirubin-bisglucuronoside in the cytosol. UDPglucuronate beta-D-glucuronosyltransferase(acceptor-unspecific) (EC 2.4.1.17), encoded by NC_019729_1_7167928_7169202 or NC_019729_1_7169350_7170624. MetaNetX MNXR107483.
- UDPglucuronate + Androsterone <=> UDP + Androsterone glucuronide in the cytosol. UDPglucuronate beta-D-glucuronosyltransferase(acceptor-unspecific) (EC 2.4.1.17), encoded by NC_019729_1_7167928_7169202 or NC_019729_1_7169350_7170624. KEGG R02478; MetaNetX MNXR107535.
- UDPglucuronate + Testosterone <=> UDP + Testosterone glucuronide in the cytosol. 17beta-hydroxysteroid UDP-glucuronosyltransferase (EC 2.4.1.17), encoded by NC_019729_1_7167928_7169202 or NC_019729_1_7169350_7170624. KEGG R02502; MetaNetX MNXR107547.
- H+ + UDPglucuronate + Tretin M => UDP + Retinoyl glucuronide in the cytosol. rxn02078 (EC 2.4.1.17), encoded by NC_019729_1_7167928_7169202 or NC_019729_1_7169350_7170624. KEGG R02902; MetaNetX MNXR107814.
- UDPglucuronate + Estradiol <=> UDP + Estradiol-17beta 3-glucuronide in the cytosol. UDPglucuronate beta-D-glucuronosyltransferase(acceptor-unspecific) (EC 2.4.1.17), encoded by NC_019729_1_7167928_7169202 or NC_019729_1_7169350_7170624. KEGG R03091; MetaNetX MNXR107942.
- UDPglucuronate + Etiocholan-3alpha-ol-17-one <=> UDP + Etiocholan-3alpha-ol-17-one 3-glucuronide in the cytosol. UDPglucuronate beta-D-glucuronosyltransferase(acceptor-unspecific) (EC 2.4.1.17), encoded by NC_019729_1_7167928_7169202 or NC_019729_1_7169350_7170624. KEGG R04352; MetaNetX MNXR108834.
- UDPglucuronate + 2-Methoxyestrone <=> UDP + 2-Methoxyestrone 3-glucuronide in the cytosol. UDPglucuronate beta-D-glucuronosyltransferase(acceptor-unspecific) (EC 2.4.1.17), encoded by NC_019729_1_7167928_7169202 or NC_019729_1_7169350_7170624. KEGG R04353; MetaNetX MNXR108835.
- UDPglucuronate + 2-Methoxyestradiol-17beta <=> UDP + 2-Methoxy-estradiol-17beta 3-glucuronide in the cytosol. UDPglucuronate beta-D-glucuronosyltransferase(acceptor-unspecific) (EC 2.4.1.17), encoded by NC_019729_1_7167928_7169202 or NC_019729_1_7169350_7170624. KEGG R04354; MetaNetX MNXR108836.
- UDPglucuronate + Estriol <=> UDP + 16-Glucuronide-estriol in the cytosol. UDPglucuronate beta-D-glucuronosyltransferase(acceptor-unspecific) (EC 2.4.1.17), encoded by NC_019729_1_7167928_7169202 or NC_019729_1_7169350_7170624. KEGG R04683; MetaNetX MNXR109043.
- UDPglucuronate + Trichloroethanol <=> UDP + Urochloralic acid in the cytosol. UDP-glucuronate beta-D-glucuronosyltransferase (EC 2.4.1.17), encoded by NC_019729_1_7167928_7169202 or NC_019729_1_7169350_7170624. KEGG R07106; MetaNetX MNXR110814.
- 3-phosphoadenylylsulfate + Phenol => H+ + Adenosine 3-5-bisphosphate + Arylsulfate in the cytosol. 3'-Phosphoadenylylsulfate:phenol sulfotransferase (EC 2.8.2.1), no gene assigned. KEGG R01242; MetaNetX MNXR106881.
- UDPglucuronate + SN-38 <=> UDP + SN-38G in the cytosol. rxn11787 (EC 2.4.1.17), encoded by NC_019729_1_7167928_7169202 or NC_019729_1_7169350_7170624. KEGG R08259; MetaNetX MNXR111814.
- UDPglucuronate + Codeine <=> UDP + Codeine-6-glucuronide in the cytosol. rxn11789 (EC 2.4.1.17), encoded by NC_019729_1_7167928_7169202 or NC_019729_1_7169350_7170624. KEGG R08261; MetaNetX MNXR111816.
- UDPglucuronate + Morphine <=> UDP + Morphine-3-glucuronide in the cytosol. rxn11790 (EC 2.4.1.17), encoded by NC_019729_1_7167928_7169202 or NC_019729_1_7169350_7170624. KEGG R08262; MetaNetX MNXR111817.
- UDPglucuronate + Morphine <=> UDP + Morphine-6-glucuronide in the cytosol. rxn11791 (EC 2.4.1.17), encoded by NC_019729_1_7167928_7169202 or NC_019729_1_7169350_7170624. KEGG R08263; MetaNetX MNXR111818.
- UDPglucuronate + ROH <=> UDP + Glucuronide in the cytosol. UDPglucuronate beta-D-glucuronosyltransferase (acceptor-unspecific) (EC 2.4.1.17), encoded by NC_019729_1_7167928_7169202 or NC_019729_1_7169350_7170624. KEGG R01383; MetaNetX MNXR106962.
- H2O + UDPglucuronate => UDP + Glucuronate in the cytosol. UDP-glucuronate glucuronohydrolase (EC 2.4.1.17), encoded by NC_019729_1_7167928_7169202 or NC_019729_1_7169350_7170624. KEGG R08615; MetaNetX MNXR105069.
- H2O + UDPglucuronate => UDP + beta-D-Glucuronic acid in the cytosol. UDP-glucuronate glucuronohydrolase (EC 2.4.1.17), encoded by NC_019729_1_7167928_7169202 or NC_019729_1_7169350_7170624.
- UDPglucuronate + 4-(Methylnitrosamino)-1-(3-pyridyl)-1-butanol <=> UDP + 4-(Methylnitrosamino)-1-(3-pyridyl)-1-butanol glucuronide in the cytosol. R09426 (EC 2.4.1.17), encoded by NC_019729_1_7167928_7169202 or NC_019729_1_7169350_7170624.
- H+ + UDPglucuronate + 4-(Methylnitrosamino)-1-(3-pyridyl)-1-butanol <=> UDP + NNAL-N-glucuronide in the cytosol. R09427 (EC 2.4.1.17), encoded by NC_019729_1_7167928_7169202 or NC_019729_1_7169350_7170624.

Genes: NC_019729_1_7167928_7169202, NC_019729_1_7169350_7170624